One subsystem of AGORA2 Escherichia coli P0305260 4, a genome-scale metabolic model of Escherichia coli P0305260 4, version 2.01: 17 reactions and 9 genes.

reaction | equation | compartment | EC | gene rule | PMID
8-amino-7-oxononanoate synthase | L-alanine + proton + Pimeloyl-CoA <=> 8-Amino-7-oxononanoate + Carbon dioxide + Coenzyme A | cytosol | 2.3.1.47 | - | -
adenosylmethionine-8-amino-7-oxononanoate transaminase | 8-Amino-7-oxononanoate + S-Adenosyl-L-methionine <=> S-Adenosyl-4-methylthio-2-oxobutanoate + 7,8-Diaminononanoate | cytosol | 2.6.1.62 | 1116193.3.758.peg | -
dethiobiotin synthase | ATP + Carbon dioxide + 7,8-Diaminononanoate => ADP + Dethiobiotin + 3 proton + hydrogenphosphate | cytosol | 6.3.3.3 | 1116193.3.1600.peg or 1116193.3.762.peg | -
Biotin synthase | S-Adenosyl-L-methionine + Dethiobiotin + Sulfur => Biotin + 5-Deoxyadenosine + proton + L-methionine | cytosol | 2.8.1.6 | 1116193.3.759.peg | -
Biotin sulfoxide reductase | d-biotin d-sulfoxide + proton + Nicotinamide adenine dinucleotide - reduced => Biotin + Water + Nicotinamide adenine dinucleotide | cytosol | 1.-.-.- | ECP03052604_RS18795 | -
Biotin sulfoxide reductase | d-biotin d-sulfoxide + proton + Nicotinamide adenine dinucleotide phosphate - reduced => Biotin + Water + Nicotinamide adenine dinucleotide phosphate | cytosol | 1.-.-.- | ECP03052604_RS18795 | -
biotin-carboxyl-carrier-protein:carbon-dioxide ligase (ADP-forming) | Holocarboxylase (biotin covalent bound to Lys residue of apoC) + ATP + Bicarbonate => ADP + Carboxybiotin-carboxyl-carrier protein + proton + hydrogenphosphate | cytosol | - | ECP03052604_RS17240 and ECP03052604_RS21510 and unknown gene and ECP03052604_RS17245 | -
Malonyl-CoA methyltransferase BioC | S-Adenosyl-L-methionine + Malonyl-CoA => S-Adenosyl-L-homocysteine + Malonyl-CoA methyl ester | cytosol | 2.1.1.197 | - | -
Malonyl-CoA condensation catalyzed by FabH | proton + Malonyl-[acyl-carrier protein] + Malonyl-CoA methyl ester => 3-ketoglutaryl-ACP methyl ester + Carbon dioxide + Coenzyme A | cytosol | - | - | -
3-ketoacyl-ACP-reductase (FabG) | 3-ketoglutaryl-ACP methyl ester + proton + Nicotinamide adenine dinucleotide phosphate - reduced => 3-hydroxyglutaryl-ACP methyl ester + Nicotinamide adenine dinucleotide phosphate | cytosol | - | - | -
3-hydroxyacyl-ACP-dehydratase (FabZ) | 3-hydroxyglutaryl-ACP methyl ester => Enoylglutaryl-ACP methyl ester + Water | cytosol | - | - | -
Enoyl-ACP-reductase (FabI) | Enoylglutaryl-ACP methyl ester + proton + Nicotinamide adenine dinucleotide phosphate - reduced => Glutaryl-ACP methyl ester + Nicotinamide adenine dinucleotide phosphate | cytosol | - | - | -
Glutaryl-ACP condensation catalyzed by FabB or FabF | Glutaryl-ACP methyl ester + proton + Malonyl-[acyl-carrier protein] => 3-ketopimeloyl-ACP methyl ester + acyl carrier protein + Carbon dioxide | cytosol | - | - | -
3-ketoacyl-ACP-reductase (FabG) | 3-ketopimeloyl-ACP methyl ester + proton + Nicotinamide adenine dinucleotide phosphate - reduced => 3-hydroxypimeloyl-ACP methyl ester + Nicotinamide adenine dinucleotide phosphate | cytosol | - | - | -
3-hydroxyacyl-ACP-dehydratase (FabZ) | 3-hydroxypimeloyl-ACP methyl ester => Enoylpimeloyl-ACP methyl ester + Water | cytosol | - | - | -
Enoyl-ACP-reductase (FabI) | Enoylpimeloyl-ACP methyl ester + proton + Nicotinamide adenine dinucleotide phosphate - reduced => Nicotinamide adenine dinucleotide phosphate + Pimeloyl-ACP methyl ester | cytosol | - | - | -
Cleavage of ester from pimeloyl-ACP methyl ester (BioH) | Water + Pimeloyl-ACP methyl ester => proton + methanol + Pimeloyl-ACP | cytosol | 3.1.1.85 | 1116193.3.3568_4.peg | -

Genes: 1116193.3.758.peg, ECP03052604_RS18795, ECP03052604_RS17240, ECP03052604_RS21510, ECP03052604_RS17245, 1116193.3.759.peg, 1116193.3.1600.peg, 1116193.3.762.peg, 1116193.3.3568_4.peg

Subsystem: Biotin metabolism